AGORA2 Eubacterium hallii DSM 3353: Reactions with no subsystem
Organism: Eubacterium hallii DSM 3353
7 reactions and 20 genes.

1. ATP synthase (four protons for one ATP) (ATPS4), EC 3.6.3.14
   ADP [cytosol] + 4 proton [extracellular space] + hydrogenphosphate [cytosol] -> ATP [cytosol] + Water [cytosol] + 3 proton [cytosol]
   Genes: (411469.3.peg.1517 and 411469.3.peg.1518 and 411469.3.peg.1519 and 411469.3.peg.1520 and 411469.3.peg.1521 and 411469.3.peg.1522 and 411469.3.peg.1523 and 411469.3.peg.1524) or (411469.3.peg.2182 and 411469.3.peg.2183 and 411469.3.peg.2184 and 411469.3.peg.2185 and 411469.3.peg.2186 and 411469.3.peg.2187 and 411469.3.peg.2188 and 411469.3.peg.2189)

2. Aerobic reductase, extracellular (Riboflavin) (CYFO)
   O2 + 2 Reduced riboflavin -> 2 Water + 2 Riboflavin  (extracellular space)
   Genes: 411469.3.2603_21.peg or 411469.3.2604_22.peg

3. hydrogen:ferredoxin oxidoreductase (HYD4), EC 1.12.7.2
   Reduced ferredoxin -> Oxidized ferredoxin + Hydrogen  (cytosol)

4. NADH dehydrogenase (menaquinone-8 & 0 protons) (NADH10), EC 1.6.5.3
   proton + Menaquinone 8 + Nicotinamide adenine dinucleotide - reduced -> Menaquinol 8 + Nicotinamide adenine dinucleotide  (cytosol)
   Genes: 411469.3.peg.1386 and 411469.3.peg.645

5. NADH dehydrogenase (ubiquinone-8 ) (NADH5), EC 1.6.5.3
   proton + Nicotinamide adenine dinucleotide - reduced + Ubiquinone-8 -> Nicotinamide adenine dinucleotide + Ubiquinol-8  (cytosol)
   Genes: 411469.3.peg.1386 and 411469.3.peg.645

6. NADH dehydrogenase (demethylmenaquinone-8 & 0 protons) (NADH9), EC 1.6.5.3
   2-Demethylmenaquinone 8 + proton + Nicotinamide adenine dinucleotide - reduced -> 2-Demethylmenaquinol 8 + Nicotinamide adenine dinucleotide  (cytosol)
   Genes: 411469.3.peg.1386 and 411469.3.peg.645

7. biomass536
   0.0078094 acyl carrier protein + 0.029088 Peptidoglycan polymer (n subunits) + 0.50006 L-alanine + 0.0078094 S-Adenosyl-L-methionine + 0.28827 L-arginine + 0.23468 L-asparagine + 0.23468 L-aspartate + 40.1701 ATP + 0.0078094 calcium(2+) + 0.0078094 Chloride + 0.0078094 Coenzyme A + 0.0078094 Co2+ + 0.12988 CTP + 0.0078094 Cu2+ + 0.08898 L-cysteine + 0.011747 dATP + 0.011747 dCTP + 0.011747 dGTP + DNA replication + 0.011747 dTTP + 0.0078094 Flavin adenine dinucleotide oxidized + 0.0078094 Fe2+ + 0.0078094 Fe3+ + 0.25601 L-glutamine + 0.25601 L-glutamate + 0.5958 Glycine + 0.001806 glycerol teichoic acid (n=45), linked, unsubstituted + 0.001806 glycerol teichoic acid (n=45), linked, D-ala substituted + 0.001806 glycerol teichoic acid (n=45), linked, glucose substituted + 0.2091 GTP + 34.7965 Water + 0.092623 L-histidine + 0.28255 L-isoleucine + 0.0078094 potassium + 0.43866 L-leucine + 0.33355 L-lysine + 0.14934 L-methionine + 0.0078094 magnesium + 0.0078094 Mn2+ + 0.0078094 Nicotinamide adenine dinucleotide + 0.0078094 Nicotinamide adenine dinucleotide phosphate + 0.18056 L-phenylalanine + 0.21543 L-proline + Protein biosynthesis + 0.0078094 Pyridoxal 5-phosphate + 0.0078094 Riboflavin + RNA transcription + 0.2097 L-serine + 0.0078094 sulfate + 0.001885 minor teichoic acid (acetylgalactosamine glucose phosphate, n=30) + 0.001806 teichuronic acid (GlcA + GalNac, 45 repeating unit) + 0.24665 L-threonine + 0.055157 L-tryptophan + 0.13425 L-tyrosine + 0.029088 Undecaprenyl diphosphate + 0.001806 UDP-D-glucuronate + 0.14027 UTP + 0.4116 L-valine + 0.0078094 Zinc -> 0.029088 Peptidoglycan polymer (n-1 subunits) + 40 ADP + 0.0078094 apoprotein + Produced biomass + 40 proton + 39.9922 hydrogenphosphate + 0.6024 Diphosphate  (cytosol)

Genes: 411469.3.peg.1517, 411469.3.peg.1518, 411469.3.peg.1519, 411469.3.peg.1520, 411469.3.peg.1521, 411469.3.peg.1522, 411469.3.peg.1523, 411469.3.peg.1524, 411469.3.peg.2182, 411469.3.peg.2183, 411469.3.peg.2184, 411469.3.peg.2185, 411469.3.peg.2186, 411469.3.peg.2187, 411469.3.peg.2188, 411469.3.peg.2189, 411469.3.2603_21.peg, 411469.3.2604_22.peg, 411469.3.peg.1386, 411469.3.peg.645